One subsystem of filtered-Reactions.tbl (DriesClose/Validation-PaRMMoSaHN), a genome-scale metabolic model of an organism or community that the file does not name: 4 reactions and 4 genes.

reaction | equation | compartment | EC | gene rule | PMID
L-Glutamate:ammonia ligase (ADP-forming) | NH3 + ATP + L-Glutamate => Phosphate + H+ + ADP + L-Glutamine | cytosol | 6.3.1.2 | EGBHEG_10360 | -
L-Aspartate ammonia-lyase | L-Aspartate => NH3 + Fumarate | cytosol | 4.3.1.1 | EGBHEG_02865 or EGBHEG_15415 or EGBHEG_15620 | -
glutamine synthetase, putative | NH3 + ATP + Undecaprenyl-diphospho-N-acetylmuramoyl-(N-acetylglucosamine)-L-alanyl-D-glutamyl-L-lysyl-D-alanyl-D-alanine => Phosphate + H+ + ADP + Undecaprenyl-diphospho-N-acetylmuramoyl-(N-acetylglucosamine)-L-alanyl-D-glutaminyl-L-lysyl-D-alanyl-D-alanine | cytosol | 6.3.1.2 | EGBHEG_10360 | -
glutamine synthetase, putative | NH3 + ATP + Undecaprenyl-diphospho-N-acetylmuramoyl--N-acetylglucosamine-L-ala-D-glu-meso-2-6-diaminopimeloyl-D-ala-D-ala => Phosphate + H+ + ADP + Undecaprenyl-diphospho-N-acetylmuramoyl-(N-acetylglucosamine)-L-alanyl-D-glutaminyl-meso-2,6-diaminopimeloyl-D-alanyl-D-alanine | cytosol | 6.3.1.2 | EGBHEG_10360 | -

Subsystem: L-aspartate degradation II (aerobic)